AGORA2 Staphylococcus aureus subsp aureus M1015: Ubiquinone and other terpenoid-quinone biosynthesis
Organism: Staphylococcus aureus subsp aureus M1015
24 reactions and 11 genes.

1. Hydroxybenzoate octaprenyltransferase, EC 2.5.1.39
   4-hydroxybenzoate + all-trans-Octaprenyl diphosphate => 3-Octaprenyl-4-hydroxybenzoate + Diphosphate  (cytosol)

2. Octaprenyl-hydroxybenzoate decarboxylase, EC 4.1.1.-
   3-Octaprenyl-4-hydroxybenzoate + H+ => 2-Octaprenylphenol + CO2  (cytosol)

3. 2-Octaprenylphenol hydroxylase (anaerobic)
   2-Octaprenylphenol + 2 ATP + 3 H2O + NAD+ => 2-Octaprenyl-6-hydroxyphenol + 2 ADP + 3 H+ + NADH + 2 phosphate  (cytosol)

4. 2-octaprenyl-6-hydroxyphenol methylase, EC 2.1.1.222, 2.1.1.64
   2-Octaprenyl-6-hydroxyphenol + S-Adenosyl-L-methionine => 2-Octaprenyl-6-methoxyphenol + S-Adenosyl-L-homocysteine + H+  (cytosol)

5. 2-octaprenyl-6-methoxyphenol hydroxylase (anaerobic), EC 1.14.13.-
   2-Octaprenyl-6-methoxyphenol + 2 ATP + 3 H2O + NAD+ => 2-Octaprenyl-6-methoxy-1,4-benzoquinol + 2 ADP + 3 H+ + NADH + 2 phosphate  (cytosol)

6. 2-Octaprenyl-6-methoxy-benzoquinol methylase, EC 2.1.1.201
   2-Octaprenyl-6-methoxy-1,4-benzoquinol + S-Adenosyl-L-methionine => 2-Octaprenyl-3-methyl-6-methoxy- 1,4-benzoquinol + S-Adenosyl-L-homocysteine + H+  (cytosol)

7. 2-Octaprenyl-3-methyl-6-methoxy-1,4-benzoquinol hydroxylase (anaerobic), EC 1.14.13.-
   2-Octaprenyl-3-methyl-6-methoxy- 1,4-benzoquinol + 2 ATP + 3 H2O + NAD+ => 2-Octaprenyl-3-methyl-5-hydroxy-6-methoxy-1,4-benzoquinol + 2 ADP + 3 H+ + NADH + 2 phosphate  (cytosol)

8. 3-Dimethylubiquinonol 3-methyltransferase, EC 2.1.1.64
   2-Octaprenyl-3-methyl-5-hydroxy-6-methoxy-1,4-benzoquinol + S-Adenosyl-L-methionine => S-Adenosyl-L-homocysteine + H+ + Ubiquinol-8  (cytosol)

9. S-adenosylmethione,2-demthylmenaquinone methyltransferase (menaquinone 7)
   S-Adenosyl-L-homocysteine + Menaquinol 7 + NADP+ => 2-Demethylmenaquinone 7 + S-Adenosyl-L-methionine + NADPH  (cytosol)

10. 1,4-dihydroxy-2-naphthoate polyprenyltransferase, EC 2.5.1.74
   2-Demethylmenaquinone 7 + CO2 + NADH + Diphosphate => 1,4-Dihydroxy-2-naphthoate + all-trans-Heptaprenyl diphosphate + NAD+  (cytosol)

11. 1,4-dihydroxy-2-naphthoate octaprenyltransferase
   1,4-Dihydroxy-2-naphthoate + all-trans-Octaprenyl diphosphate => 2-Demethylmenaquinone 8 + CO2 + H+ + Diphosphate  (cytosol)
   Genes: 585156.3.507.peg

12. S-adenosylmethione:2-demthylmenaquinone methyltransferase (menaquinone 8)
   2-Demethylmenaquinone 8 + S-Adenosyl-L-methionine <=> S-Adenosyl-L-homocysteine + H+ + Menaquinone 8  (cytosol)
   Genes: 585156.3.957.peg or 585156.3.2617.peg

13. 1,4-dihydroxy-2-naphthoate octaprenyltransferase, EC 2.5.1.74
   1,4-Dihydroxy-2-naphthoate + H+ + all-trans-Octaprenyl diphosphate => 2-Demethylmenaquinol 8 + CO2 + Diphosphate  (cytosol)

14. S-adenosylmethione:2-demthylmenaquinole methyltransferase (menaquinone 8), EC 2.1.1.163
   2-Demethylmenaquinol 8 + S-Adenosyl-L-methionine => S-Adenosyl-L-homocysteine + H+ + Menaquinol 8  (cytosol)

15. 2 succinyl 6 hydroxy 2 4 cyclohexadiene 1 carboxylate synthase, EC 4.2.99.20, 2.2.1.9
   2-Oxoglutarate + H+ + Isochorismate <=> 2-Succinyl-6-hydroxy-2,4-cyclohexadiene-1-carboxylate + CO2 + Pyruvate  (cytosol)

16. O-succinylbenzoate-CoA synthase, EC 4.2.1.-
   2-Succinyl-6-hydroxy-2,4-cyclohexadiene-1-carboxylate => H2O + o-Succinylbenzoate  (cytosol)
   Genes: 585156.3.1338.peg

17. o-succinylbenzoate-CoA ligase, EC 6.2.1.26
   ATP + CoA + o-Succinylbenzoate => AMP + Diphosphate + O-Succinylbenzoyl-CoA  (cytosol)
   Genes: 585156.3.1339.peg

18. 1,4-dihydroxy-2-naphthoyl-CoA synthase
   H+ + O-Succinylbenzoyl-CoA => 1,4-Dihydroxy-2-naphthoyl-CoA + H2O  (cytosol)
   Genes: SAVG_RS07935

19. 1,4-dihydroxy-2-naphthoyl-CoA hydrolase
   1,4-Dihydroxy-2-naphthoyl-CoA + H2O => CoA + 1,4-Dihydroxy-2-naphthoate + H+  (cytosol)
   Genes: 585156.3.407.peg

20. naphthoate synthase, EC 4.1.3.36
   O-Succinylbenzoyl-CoA => CoA + 1,4-Dihydroxy-2-naphthoate  (cytosol)
   Genes: 585156.3.511.peg

21. 4-hydroxybenzoate:pyruvate ligase, reversible
   4-hydroxybenzoate + Pyruvate <=> chorismate  (cytosol)

22. isochorismate synthase, EC 5.4.99.6
   chorismate <=> Isochorismate  (cytosol)
   Genes: 585156.3.508.peg

23. 2-succinyl-5-enolpyruvyl-6-hydroxy-3-cyclohexene-1-carboxylic-acid synthase, EC 2.2.1.9
   2-Oxoglutarate + H+ + Isochorismate => 2-Succinyl-5-enolpyruvyl-6-hydroxy-3-cyclohexene-1-carboxylate + CO2  (cytosol)
   Genes: 585156.3.509.peg

24. 2-succinyl-6-hydroxy-2,4-cyclohexadiene-1-carboxylate synthase, EC 4.2.99.20
   2-Succinyl-5-enolpyruvyl-6-hydroxy-3-cyclohexene-1-carboxylate => 2-Succinyl-6-hydroxy-2,4-cyclohexadiene-1-carboxylate + Pyruvate  (cytosol)
   Genes: 585156.3.510.peg